Generated by homology with MetaCyc database (JunGeng/Microbiota-D3): tRNA charging
Organism: Streptococcus equinus
19 reactions and 20 genes.

reaction | equation | compartment | EC | gene rule | PMID
lysinemdashtRNA ligase | ATP + L-lysine + LYS-tRNAs => AMP + Charged-LYS-tRNAs + diphosphate | system | 6.1.1.6 | WP_024343765.1 | -
valinemdashtRNA ligase | ATP + L-valine + VAL-tRNAs => AMP + Charged-VAL-tRNAs + diphosphate | system | 6.1.1.9 | WP_045798169.1 | -
histidinemdashtRNA ligase | ATP + L-histidine + HIS-tRNAs => AMP + Charged-HIS-tRNAs + diphosphate | system | 6.1.1.21 | WP_045798375.1 | -
threoninemdashtRNA ligase | ATP + L-threonine + THR-tRNAs => AMP + Charged-THR-tRNAs + diphosphate | system | 6.1.1.3 | thrS [WP_024343725.1] | -
glutamatemdashtRNA ligase;glutamyl-tRNAGlu synthetase | ATP + L-glutamate + GLT-tRNAs => AMP + Charged-GLT-tRNAs + diphosphate | system | 6.1.1.17 | WP_045798415.1 | -
asparaginemdashtRNA ligase;asparaginyl-tRNA synthetase | L-asparagine + ASN-tRNAs + ATP => AMP + Charged-ASN-tRNAs + diphosphate | system | 6.1.1.22 | asnS [WP_004232648.1] | -
methioninemdashtRNA ligase | ATP + ALA-tRNAs + L-methionine => AMP + Charged-MET-tRNAs + diphosphate | system | 6.1.1.10 | metG [WP_024343690.1] | -
isoleucinemdashtRNA ligase | ATP + L-isoleucine + ILE-tRNAs => AMP + Charged-ILE-tRNAs + diphosphate | system | 6.1.1.5 | WP_045798145.1 | -
tryptophanmdashtRNA ligase | ATP + L-tryptophan + TRP-tRNAs => AMP + Charged-TRP-tRNAs + diphosphate | system | 6.1.1.2 | WP_045798352.1 | -
aspartyl-tRNAAsp synthetase;aspartatemdashtRNA ligase;aspartyl-tRNA synthetase | ASP-tRNAs + ATP + L-aspartate => AMP + Charged-ASP-tRNAs + diphosphate | system | 6.1.1.12 | WP_027968292.1 | -
methioninemdashtRNA ligase | ATP + ALA-tRNAs + L-methionine => AMP + L-methionyl-tRNA(fMet) + diphosphate | system | 6.1.1.10 | metG [WP_024343690.1] | -
alaninemdashtRNA ligase | ALA-tRNAs + ATP + L-alanine => AMP + Charged-ALA-tRNAs + diphosphate | system | 6.1.1.7 | WP_045798111.1 | -
phenylalaninemdashtRNA ligase | ATP + L-phenylalanine + PHE-tRNAs => AMP + Charged-PHE-tRNAs + diphosphate | system | 6.1.1.20 | pheS [WP_027967999.1] or WP_045798077.1 | -
leucinemdashtRNA ligase | ATP + L-leucine + LEU-tRNAs => AMP + Charged-LEU-tRNAs + diphosphate | system | 6.1.1.4 | WP_045798297.1 | -
tyrosinemdashtRNA ligase | ATP + L-tyrosine + TYR-tRNAs => AMP + Charged-TYR-tRNAs + diphosphate | system | 6.1.1.1 | tyrS [WP_003067918.1] | -
glycinemdashtRNA ligase | ATP + glycine + GLY-tRNAs => AMP + Charged-GLY-tRNAs + diphosphate | system | 6.1.1.14 | glyQ [WP_006531137.1] or glyS [WP_045798199.1] | -
L-serine:tRNASer ligase (AMP-forming);seryl-tRNAser synthetase | ATP + L-serine + SER-tRNAs => AMP + Charged-SER-tRNAs + diphosphate | system | 6.1.1.11 | WP_021141697.1 | -
cysteinemdashtRNA ligase | ATP + L-cysteine + CYS-tRNAs => AMP + Charged-CYS-tRNAs + diphosphate | system | 6.1.1.16 | WP_045798237.1 | -
prolinemdashtRNA ligase | ATP + L-proline + PRO-tRNAs => AMP + Charged-PRO-tRNAs + diphosphate | system | 6.1.1.15 | WP_099046269.1 | -

Genes: WP_024343765.1, WP_045798169.1, WP_045798375.1, thrS, WP_045798415.1, asnS, metG, WP_045798145.1, WP_045798352.1, WP_027968292.1, WP_045798111.1, pheS, WP_045798077.1, WP_045798297.1, tyrS, glyQ, glyS, WP_021141697.1, WP_045798237.1, WP_099046269.1